A KEGG organism pathway
Organism: Candidatus Kinetoplastidibacterium crithidiae (ex Angomonas deanei ATCC 30255) (Prokaryotes > Bacteria > Betaproteobacteria > Kinetoplastidibacterium)
Genes are placed on KEGG's reference pathway by orthology. The organism may not use every step.

[Reaction sequence 1]
1) Phosphatidate => CDP-diacylglycerol. CTP + Phosphatidate <=> Diphosphate + CDP-diacylglycerol (R01799, EC 2.7.7.41). Catalysed by phosphatidate cytidylyltransferase: CKCE_0302.
2) CDP-diacylglycerol => Phosphatidylserine. CDP-diacylglycerol + L-Serine <=> CMP + Phosphatidylserine (R01800, EC 2.7.8.8). Catalysed by CDP-diacylglycerol---serine O-phosphatidyltransferase: pssA (CKCE_0104).
3) Phosphatidylserine => Phosphatidylethanolamine. Phosphatidylserine <=> Phosphatidylethanolamine + CO2 (R02055, EC 4.1.1.65). Catalysed by phosphatidylserine decarboxylase: CKCE_0276.

[Further reactions]
* sn-Glycerol 3-phosphate <=> Glycerone phosphate. sn-Glycerol 3-phosphate + NAD+ <=> Glycerone phosphate + NADH + H+ (R00842, EC 1.1.1.94). Catalysed by glycerol-3-phosphate dehydrogenase (NAD(P)+): gpsA (CKCE_0493).
* 1-Acyl-sn-glycerol 3-phosphate => Phosphatidate. Phosphatidate + CoA <=> 1-Acyl-sn-glycerol 3-phosphate + Acyl-CoA (R02241, EC 2.3.1.51). Catalysed by 1-acyl-sn-glycerol-3-phosphate acyltransferase: CKCE_0048.
* sn-Glycerol 3-phosphate <=> Glycerone phosphate. sn-Glycerol 3-phosphate + NADP+ <=> Glycerone phosphate + NADPH + H+ (R00844, EC 1.1.1.94). Catalysed by glycerol-3-phosphate dehydrogenase (NAD(P)+): gpsA.
* sn-Glycerol 3-phosphate => 1-Acyl-sn-glycerol 3-phosphate. Acyl phosphate + sn-Glycerol 3-phosphate <=> 1-Acyl-sn-glycerol 3-phosphate + Orthophosphate (R12241, EC 2.3.1.275). Catalysed by acyl phosphate:glycerol-3-phosphate acyltransferase: plsY (CKCE_0361).
* Phosphatidylglycerophosphate => Phosphatidylglycerol. Phosphatidylglycerophosphate + H2O <=> Phosphatidylglycerol + Orthophosphate (R02029, EC 3.1.3.27). Catalysed by phosphatidylglycerophosphatase A: pgpA (CKCE_0349).
* CDP-diacylglycerol + Phosphatidylglycerol => Cardiolipin. Phosphatidylglycerol + CDP-diacylglycerol <=> Cardiolipin + CMP (R02030, EC 2.7.8.41). Catalysed by cardiolipin synthase (CMP-forming): pgsA (CKCE_0012).

The pathway described above: Glycerophospholipid metabolism - Candidatus Kinetoplastidibacterium crithidiae (ex Angomonas deanei ATCC 30255)
KEGG pathway kci00564
Class: Metabolism > Lipid metabolism

[Modules complete in this genome]
* Phosphatidylethanolamine (PE) biosynthesis, PA => PS => PE (M00093)
